Arginine and proline metabolism in an organism or community that the file does not name
Subsystem of SRR9206330.asm1 (Gibbons-Lab/2021_microbiome_course_data), a genome-scale metabolic model of an organism or community that the file does not name. It holds 29 reactions and 20 genes.
The model file names no subsystems; reactions are grouped by the subsystem or pathway that their identifiers have in BiGG, VMH, KEGG or MetaCyc, so a group may be only a fragment of its pathway.

reaction | equation | compartment | EC | gene rule | PMID
Acetylglutamate kinase | N-Acetyl-L-glutamate + ATP => N-Acetyl-L-glutamyl 5-phosphate + ADP | cytosol | 2.7.2.8 | k141_57_7 | -
N-acetyl-g-glutamyl-phosphate reductase | N-Acetyl-L-glutamate 5-semialdehyde + Nicotinamide adenine dinucleotide phosphate + Phosphate <=> N-Acetyl-L-glutamyl 5-phosphate + H+ + Nicotinamide adenine dinucleotide phosphate - reduced | cytosol | 1.2.1.38 | k141_220_8 | -
Acetylornithine deacetylase | N2-Acetyl-L-ornithine + H2O => Acetate + Ornithine | cytosol | 3.5.1.14, 3.5.1.16 | k141_57_65 | -
Ornithine carbamoyltransferase | Carbamoyl phosphate + Ornithine <=> L-Citrulline + H+ + Phosphate | cytosol | 2.1.3.3 | k141_57_156 | -
Argininosuccinate synthase | L-Aspartate + ATP + L-Citrulline => AMP + N(omega)-(L-Arginino)succinate + H+ + Diphosphate | cytosol | 6.3.4.5 | k141_220_10 or k141_57_174 | -
Argininosuccinate lyase | N(omega)-(L-Arginino)succinate <=> L-Arginine + Fumarate | cytosol | 4.3.2.1 | k141_57_174 | -
Arginine decarboxylase | L-Arginine + H+ => Agmatine + CO2 | cytosol | 4.1.1.19 | k141_57_6 | -
L Arginine pyruvate transaminase | L-Arginine + Pyruvate <=> 2-Oxoarginine + L-Alanine | cytosol | 2.6.1.84 | k141_220_66 | -
Ornithine transaminase | 2-Oxoglutarate + Ornithine <=> L-Glutamate 5-semialdehyde + L-Glutamate | cytosol | 2.6.1.13 | k141_220_7 | -
L-glutamate 5-semialdehyde dehydratase (spontaneous) | L-Glutamate 5-semialdehyde => 1-Pyrroline-5-carboxylate + H2O + H+ | cytosol | - | none (spontaneous) | -
Pyrroline-5-carboxylate reductase | 1-Pyrroline-5-carboxylate + 2 H+ + Nicotinamide adenine dinucleotide phosphate - reduced => Nicotinamide adenine dinucleotide phosphate + L-Proline | cytosol | 1.5.1.2 | k141_220_6 | -
Pyrroline-5-carboxylate reductase(nadh) | 1-Pyrroline-5-carboxylate + 2 H+ + Nicotinamide adenine dinucleotide - reduced => Nicotinamide adenine dinucleotide + L-Proline | cytosol | 1.5.1.2, 1.5.99.8 | k141_220_6 | -
Acetylornithine transaminase | N2-Acetyl-L-ornithine + 2-Oxoglutarate <=> N-Acetyl-L-glutamate 5-semialdehyde + L-Glutamate | cytosol | 2.6.1.11 | k141_220_7 | -
N-acetylornithine deacetylase | N-Acetyl-L-glutamate 5-semialdehyde + H2O => Acetate + L-Glutamate 5-semialdehyde | cytosol | - | k141_57_65 | -
Glutamate 5-kinase | ATP + L-Glutamate => ADP + L-Glutamate 5-phosphate | cytosol | 2.7.2.11 | k141_57_157 or k141_57_158 | -
Glutamate-5-semialdehyde dehydrogenase | L-Glutamate 5-phosphate + H+ + Nicotinamide adenine dinucleotide phosphate - reduced => L-Glutamate 5-semialdehyde + Nicotinamide adenine dinucleotide phosphate + Phosphate | cytosol | 1.2.1.41 | k141_57_157 | -
Glutamate 5 semialdehyde dehydrogenase | L-Glutamate 5-phosphate + H+ + Nicotinamide adenine dinucleotide - reduced => L-Glutamate 5-semialdehyde + Nicotinamide adenine dinucleotide + Phosphate | cytosol | 1.2.1.41 | k141_57_157 | -
Adenosylmethionine decarboxylase | S-Adenosyl-L-methionine + H+ => S-Adenosylmethioninamine + CO2 | cytosol | 4.1.1.50 | - | -
Spermidine synthase | S-Adenosylmethioninamine + Putrescine => 5-Methylthioadenosine + H+ + Spermidine | cytosol | 2.5.1.16 | - | -
Methylthioadenosine nucleosidase | 5-Methylthioadenosine + H2O => 5-Methylthio-D-ribose + Adenine | cytosol | 3.2.2.16, 3.2.2.9 | k141_202_47 or k141_274_24 | -
5-methylthioribose kinase | 5-Methylthio-D-ribose + ATP => 5-Methylthio-5-deoxy-D-ribose 1-phosphate + ADP + H+ | cytosol | 2.7.1.100 | - | -
5-methylthioribose-1-phosphate isomerase | 5-Methylthio-5-deoxy-D-ribose 1-phosphate <=> 5-Methylthio-5-deoxy-D-ribulose 1-phosphate | cytosol | 5.3.1.23 | - | -
5-Methylthio-5-deoxy-D-ribulose 1-phosphate dehydratase | 5-Methylthio-5-deoxy-D-ribulose 1-phosphate => 2,3-diketo-5-methylthio-1-phosphopentane + H2O | cytosol | 4.2.1.109 | - | -
Aminopeptidase (pro-gly) | H2O + L-Prolinylglycine => Glycine + L-Proline | cytosol | - | k141_239_10 or k141_75_173 | -
Arginine decarboxylase | L-Arginine + H+ => Agmatine + CO2 | periplasm | 4.1.1.19 | k141_57_6 | -
Carbamoyl-phosphate synthase (glutamine-hydrolysing) | 2 ATP + L-Glutamine + H2O + Bicarbonate => 2 ADP + Carbamoyl phosphate + L-Glutamate + 2 H+ + Phosphate | cytosol | 6.3.5.5 | k141_19_42 or k141_19_43 or (k141_19_42 and k141_19_43) or (k141_19_43 and k141_286_2) | -
L hydroxyproline reductase  NADP | L 1 Pyrroline 3 hydroxy 5 carboxylate + 2 H+ + Nicotinamide adenine dinucleotide phosphate - reduced <=> Trans 4 Hydroxy L proline + Nicotinamide adenine dinucleotide phosphate | cytosol | 1.5.1.12, 1.5.1.2 | - | -
L-1-pyrroline-3-hydroxy-5-carboxylate dehydrogenase | L 1 Pyrroline 3 hydroxy 5 carboxylate + 2 H2O + Nicotinamide adenine dinucleotide => L erythro 4 Hydroxyglutamate + H+ + Nicotinamide adenine dinucleotide - reduced | cytosol | 1.2.1.88, 1.5.1.12 | - | -
L erythro 4 Hydroxyglutamate2 oxoglutarate aminotransferase | 2-Oxoglutarate + L erythro 4 Hydroxyglutamate => 4 Hydroxy 2 oxoglutarate + L-Glutamate | cytosol | 2.6.1.23 | k141_12_146 or k141_220_66 | -

Genes: k141_57_7, k141_57_65, k141_220_7, k141_220_8, k141_239_10, k141_75_173, k141_57_6, k141_57_174, k141_220_10, k141_220_66, k141_19_42, k141_19_43, k141_286_2, k141_12_146, k141_57_157, k141_57_158, k141_202_47, k141_274_24, k141_57_156, k141_220_6